One subsystem of AGORA2 Streptococcus sanguinis SK1059, a genome-scale metabolic model of Streptococcus sanguinis SK1059, version 2.01: 9 reactions and 14 genes.

reaction | equation | compartment | EC | gene rule | PMID
2-Hydroxybutyrate:NAD+ Oxidoreductase | 2-Hydroxybutyrate + Nicotinamide adenine dinucleotide <=> 2-Oxobutanoate + proton + Nicotinamide adenine dinucleotide - reduced | cytosol | 1.1.1.27 | DQM63_RS05915 [WP_002895436.1] or HMPREF9396_RS03120 | -
2-Oxobutanoate formate lyase | 2-Oxobutanoate + Coenzyme A => Formate + Propanoyl-CoA | cytosol | 2.3.1.54 | HMPREF9396_RS10125 or HMPREF9396_RS09880 | -
Phosphate acetyltransferase | hydrogenphosphate + Propanoyl-CoA => Coenzyme A + Propanoyl phosphate | cytosol | 2.3.1.8 | WP_002902946.1 or HMPREF9396_RS03190 | -
Propionate kinase | ADP + Propanoyl phosphate <=> ATP + Propionate | cytosol | 2.7.2.1 | WP_002927099.1 or HMPREF9396_RS10545 | -
S 2 Methyl 3 oxopropanoyl CoA pyruvate carboxyltransferase | (S)-methylmalonyl-CoA(5-) + Pyruvate <=> Oxaloacetate + Propanoyl-CoA | cytosol | - | WP_002924398.1 or HMPREF9396_RS02515 | -
Malonyl CoA pyruvate carboxytransferase | Malonyl-CoA + Pyruvate <=> Acetyl-CoA + Oxaloacetate | cytosol | - | HMPREF9396_RS02515 or WP_002924398.1 | -
Acetoacetyl Coenzyme A:Acetate Coa-Transferase | Acetoacetate + ATP + Coenzyme A => Acetoacetyl-CoA + AMP + Diphosphate | cytosol | 6.2.1.16 | HMPREF9396_RS01610 and unknown gene | -
ATP:branched-chain-fatty-acid 1-phosphotransferase | ATP + proton + Isobutyrate, 2-Methylpropanoate <=> 2-Methylpropanoyl phosphate + ADP | cytosol | - | WP_002925841.1 | -
3-Oxopropanoate:NADP+ oxidoreductase (decarboxylating, CoA-acetylating) | Coenzyme A + 3-oxopropanoate + Nicotinamide adenine dinucleotide phosphate <=> proton + Malonyl-CoA + Nicotinamide adenine dinucleotide phosphate - reduced | cytosol | - | WP_002924649.1 or HMPREF9396_RS03260 | -

Subsystem: Propanoate metabolism